Diacylglycerol O-acyltransferase 1 (gene DGAT1, UniProt O75907, HMDBP00243, locus 8q24.3); also called ACAT-related gene product 1, Diglyceride acyltransferase, Acyl-CoA retinol O-fatty-acyltransferase, ARAT, Retinol O-fatty-acyltransferase (part 1 of 114)

Organism: Homo sapiens
Type: enzyme
EC: 2.3.1.20, 2.3.1.76
Location: Endoplasmic reticulum membrane; Multi-pass membrane protein
General function: Involved in diacylglycerol O-acyltransferase activity
Specific function: Catalyzes the terminal and only committed step in triacylglycerol synthesis by using diacylglycerol and fatty acyl CoA as substrates. In contrast to DGAT2 it is not essential for survival. May be involved in VLDL (very low density lipoprotein) assembly. In liver, plays a role in esterifying exogenous fatty acids to glycerol. Functions as the major acyl-CoA retinol acyltransferase (ARAT) in the skin, where it acts to maintain retinoid homeostasis and prevent retinoid toxicity leading to skin and hair disorders.
Domains: MBOAT (PF03062)

Reactions
Acyl-CoA+1,2-diacylglycerol = Coenzyme A+triacylglycerol (experimental data)
Triacylglycerol + Coenzyme A = 1,2-Diacyl-sn-glycerol + Acyl-CoA (experimental data; R02251)
Acyl-CoA+Vitamin A = Coenzyme A+Retinyl ester (experimental data; R02366)
reaction R02367 (experimental data)
reaction R08381 (experimental data)

Pathways
De Novo Triacylglycerol Biosynthesis (SMP15896); De Novo Triacylglycerol Biosynthesis TG(10:0/10:0/10:0) (SMP15899); De Novo Triacylglycerol Biosynthesis TG(10:0/10:0/12:0) (SMP26726); De Novo Triacylglycerol Biosynthesis TG(10:0/10:0/13:0) (SMP26719); De Novo Triacylglycerol Biosynthesis TG(10:0/10:0/14:0) (SMP26708); De Novo Triacylglycerol Biosynthesis TG(10:0/10:0/15:0) (SMP26820); De Novo Triacylglycerol Biosynthesis TG(10:0/10:0/16:0) (SMP26716); De Novo Triacylglycerol Biosynthesis TG(10:0/10:0/17:0) (SMP26698); De Novo Triacylglycerol Biosynthesis TG(10:0/10:0/18:0) (SMP26733); De Novo Triacylglycerol Biosynthesis TG(10:0/10:0/19:0) (SMP26853); De Novo Triacylglycerol Biosynthesis TG(10:0/10:0/20:0) (SMP26849); De Novo Triacylglycerol Biosynthesis TG(10:0/10:0/21:0) (SMP26756); De Novo Triacylglycerol Biosynthesis TG(10:0/10:0/22:0) (SMP26749); De Novo Triacylglycerol Biosynthesis TG(10:0/10:0/8:0) (SMP26709); De Novo Triacylglycerol Biosynthesis TG(10:0/10:0/a-13:0) (SMP31701); De Novo Triacylglycerol Biosynthesis TG(10:0/10:0/a-15:0) (SMP31702); De Novo Triacylglycerol Biosynthesis TG(10:0/10:0/a-17:0) (SMP31703); De Novo Triacylglycerol Biosynthesis TG(10:0/10:0/a-21:0) (SMP31704); De Novo Triacylglycerol Biosynthesis TG(10:0/10:0/a-25:0) (SMP31705); De Novo Triacylglycerol Biosynthesis TG(10:0/10:0/i-12:0) (SMP31706); De Novo Triacylglycerol Biosynthesis TG(10:0/10:0/i-13:0) (SMP31707); De Novo Triacylglycerol Biosynthesis TG(10:0/10:0/i-14:0) (SMP31708); De Novo Triacylglycerol Biosynthesis TG(10:0/10:0/i-15:0) (SMP31709); De Novo Triacylglycerol Biosynthesis TG(10:0/10:0/i-16:0) (SMP31710); De Novo Triacylglycerol Biosynthesis TG(10:0/10:0/i-17:0) (SMP31711); De Novo Triacylglycerol Biosynthesis TG(10:0/10:0/i-18:0) (SMP31712); De Novo Triacylglycerol Biosynthesis TG(10:0/10:0/i-19:0) (SMP31713); De Novo Triacylglycerol Biosynthesis TG(10:0/10:0/i-20:0) (SMP31714); De Novo Triacylglycerol Biosynthesis TG(10:0/10:0/i-21:0) (SMP31715); De Novo Triacylglycerol Biosynthesis TG(10:0/10:0/i-22:0) (SMP31716); De Novo Triacylglycerol Biosynthesis TG(10:0/10:0/i-24:0) (SMP31717); De Novo Triacylglycerol Biosynthesis TG(10:0/12:0/12:0) (SMP26694); De Novo Triacylglycerol Biosynthesis TG(10:0/12:0/13:0) (SMP26811); De Novo Triacylglycerol Biosynthesis TG(10:0/12:0/14:0) (SMP26640); De Novo Triacylglycerol Biosynthesis TG(10:0/12:0/15:0) (SMP26695); De Novo Triacylglycerol Biosynthesis TG(10:0/12:0/16:0) (SMP26879); De Novo Triacylglycerol Biosynthesis TG(10:0/12:0/17:0) (SMP26869); De Novo Triacylglycerol Biosynthesis TG(10:0/12:0/18:0) (SMP26905); De Novo Triacylglycerol Biosynthesis TG(10:0/12:0/19:0) (SMP26912); De Novo Triacylglycerol Biosynthesis TG(10:0/12:0/20:0) (SMP26766); De Novo Triacylglycerol Biosynthesis TG(10:0/12:0/21:0) (SMP26636); De Novo Triacylglycerol Biosynthesis TG(10:0/12:0/22:0) (SMP26831); De Novo Triacylglycerol Biosynthesis TG(10:0/12:0/8:0) (SMP26686); De Novo Triacylglycerol Biosynthesis TG(10:0/12:0/a-13:0) (SMP31718); De Novo Triacylglycerol Biosynthesis TG(10:0/12:0/a-15:0) (SMP31719); De Novo Triacylglycerol Biosynthesis TG(10:0/12:0/a-17:0) (SMP31720); De Novo Triacylglycerol Biosynthesis TG(10:0/12:0/a-21:0) (SMP31721); De Novo Triacylglycerol Biosynthesis TG(10:0/12:0/a-25:0) (SMP31722); De Novo Triacylglycerol Biosynthesis TG(10:0/12:0/i-12:0) (SMP31723); De Novo Triacylglycerol Biosynthesis TG(10:0/12:0/i-13:0) (SMP31724); De Novo Triacylglycerol Biosynthesis TG(10:0/12:0/i-14:0) (SMP31725); De Novo Triacylglycerol Biosynthesis TG(10:0/12:0/i-15:0) (SMP31726); De Novo Triacylglycerol Biosynthesis TG(10:0/12:0/i-16:0) (SMP31727); De Novo Triacylglycerol Biosynthesis TG(10:0/12:0/i-17:0) (SMP31728); De Novo Triacylglycerol Biosynthesis TG(10:0/12:0/i-18:0) (SMP31729); De Novo Triacylglycerol Biosynthesis TG(10:0/12:0/i-19:0) (SMP31730); De Novo Triacylglycerol Biosynthesis TG(10:0/12:0/i-20:0) (SMP31731); De Novo Triacylglycerol Biosynthesis TG(10:0/12:0/i-21:0) (SMP31732); De Novo Triacylglycerol Biosynthesis TG(10:0/12:0/i-22:0) (SMP31733); De Novo Triacylglycerol Biosynthesis TG(10:0/12:0/i-24:0) (SMP31734); De Novo Triacylglycerol Biosynthesis TG(10:0/13:0/12:0) (SMP26909); De Novo Triacylglycerol Biosynthesis TG(10:0/13:0/13:0) (SMP26673); De Novo Triacylglycerol Biosynthesis TG(10:0/13:0/14:0) (SMP26938); De Novo Triacylglycerol Biosynthesis TG(10:0/13:0/15:0) (SMP26692); De Novo Triacylglycerol Biosynthesis TG(10:0/13:0/16:0) (SMP26680); De Novo Triacylglycerol Biosynthesis TG(10:0/13:0/17:0) (SMP26773); De Novo Triacylglycerol Biosynthesis TG(10:0/13:0/18:0) (SMP26867); De Novo Triacylglycerol Biosynthesis TG(10:0/13:0/19:0) (SMP26782); De Novo Triacylglycerol Biosynthesis TG(10:0/13:0/20:0) (SMP26763); De Novo Triacylglycerol Biosynthesis TG(10:0/13:0/21:0) (SMP26691); De Novo Triacylglycerol Biosynthesis TG(10:0/13:0/22:0) (SMP26665); De Novo Triacylglycerol Biosynthesis TG(10:0/13:0/8:0) (SMP26650); De Novo Triacylglycerol Biosynthesis TG(10:0/13:0/a-13:0) (SMP31735); De Novo Triacylglycerol Biosynthesis TG(10:0/13:0/a-15:0) (SMP31736); De Novo Triacylglycerol Biosynthesis TG(10:0/13:0/a-17:0) (SMP31737); De Novo Triacylglycerol Biosynthesis TG(10:0/13:0/a-21:0) (SMP31738); De Novo Triacylglycerol Biosynthesis TG(10:0/13:0/a-25:0) (SMP31739); De Novo Triacylglycerol Biosynthesis TG(10:0/13:0/i-12:0) (SMP31740); De Novo Triacylglycerol Biosynthesis TG(10:0/13:0/i-13:0) (SMP31741); De Novo Triacylglycerol Biosynthesis TG(10:0/13:0/i-14:0) (SMP31742); De Novo Triacylglycerol Biosynthesis TG(10:0/13:0/i-15:0) (SMP31743); De Novo Triacylglycerol Biosynthesis TG(10:0/13:0/i-16:0) (SMP31744); De Novo Triacylglycerol Biosynthesis TG(10:0/13:0/i-17:0) (SMP31745); De Novo Triacylglycerol Biosynthesis TG(10:0/13:0/i-18:0) (SMP31746); De Novo Triacylglycerol Biosynthesis TG(10:0/13:0/i-19:0) (SMP31747); De Novo Triacylglycerol Biosynthesis TG(10:0/13:0/i-20:0) (SMP31748); De Novo Triacylglycerol Biosynthesis TG(10:0/13:0/i-21:0) (SMP31749); De Novo Triacylglycerol Biosynthesis TG(10:0/13:0/i-22:0) (SMP31750); De Novo Triacylglycerol Biosynthesis TG(10:0/13:0/i-24:0) (SMP31751); De Novo Triacylglycerol Biosynthesis TG(10:0/14:0/12:0) (SMP26829); De Novo Triacylglycerol Biosynthesis TG(10:0/14:0/13:0) (SMP26895); De Novo Triacylglycerol Biosynthesis TG(10:0/14:0/14:0) (SMP26852); De Novo Triacylglycerol Biosynthesis TG(10:0/14:0/15:0) (SMP26833); De Novo Triacylglycerol Biosynthesis TG(10:0/14:0/16:0) (SMP26725); De Novo Triacylglycerol Biosynthesis TG(10:0/14:0/17:0) (SMP26740); De Novo Triacylglycerol Biosynthesis TG(10:0/14:0/18:0) (SMP26742); De Novo Triacylglycerol Biosynthesis TG(10:0/14:0/19:0) (SMP26645); De Novo Triacylglycerol Biosynthesis TG(10:0/14:0/20:0) (SMP26754); De Novo Triacylglycerol Biosynthesis TG(10:0/14:0/21:0) (SMP26848); De Novo Triacylglycerol Biosynthesis TG(10:0/14:0/22:0) (SMP26844); De Novo Triacylglycerol Biosynthesis TG(10:0/14:0/8:0) (SMP26847); De Novo Triacylglycerol Biosynthesis TG(10:0/14:0/a-13:0) (SMP31752); De Novo Triacylglycerol Biosynthesis TG(10:0/14:0/a-15:0) (SMP31753); De Novo Triacylglycerol Biosynthesis TG(10:0/14:0/a-17:0) (SMP31754); De Novo Triacylglycerol Biosynthesis TG(10:0/14:0/a-21:0) (SMP31755); De Novo Triacylglycerol Biosynthesis TG(10:0/14:0/a-25:0) (SMP31756); De Novo Triacylglycerol Biosynthesis TG(10:0/14:0/i-12:0) (SMP31757); De Novo Triacylglycerol Biosynthesis TG(10:0/14:0/i-13:0) (SMP31758); De Novo Triacylglycerol Biosynthesis TG(10:0/14:0/i-14:0) (SMP31759); De Novo Triacylglycerol Biosynthesis TG(10:0/14:0/i-15:0) (SMP31760); De Novo Triacylglycerol Biosynthesis TG(10:0/14:0/i-16:0) (SMP31761); De Novo Triacylglycerol Biosynthesis TG(10:0/14:0/i-17:0) (SMP31762); De Novo Triacylglycerol Biosynthesis TG(10:0/14:0/i-18:0) (SMP31763); De Novo Triacylglycerol Biosynthesis TG(10:0/14:0/i-19:0) (SMP31764); De Novo Triacylglycerol Biosynthesis TG(10:0/14:0/i-20:0) (SMP31765); De Novo Triacylglycerol Biosynthesis TG(10:0/14:0/i-21:0) (SMP31766); De Novo Triacylglycerol Biosynthesis TG(10:0/14:0/i-22:0) (SMP31767); De Novo Triacylglycerol Biosynthesis TG(10:0/14:0/i-24:0) (SMP31768); De Novo Triacylglycerol Biosynthesis TG(10:0/15:0/12:0) (SMP26792); De Novo Triacylglycerol Biosynthesis TG(10:0/15:0/13:0) (SMP26758); De Novo Triacylglycerol Biosynthesis TG(10:0/15:0/14:0) (SMP26904); De Novo Triacylglycerol Biosynthesis TG(10:0/15:0/15:0) (SMP26707); De Novo Triacylglycerol Biosynthesis TG(10:0/15:0/16:0) (SMP26898); De Novo Triacylglycerol Biosynthesis TG(10:0/15:0/17:0) (SMP26678); De Novo Triacylglycerol Biosynthesis TG(10:0/15:0/18:0) (SMP26834); De Novo Triacylglycerol Biosynthesis TG(10:0/15:0/19:0) (SMP26918); De Novo Triacylglycerol Biosynthesis TG(10:0/15:0/20:0) (SMP26652); De Novo Triacylglycerol Biosynthesis TG(10:0/15:0/21:0) (SMP26843); De Novo Triacylglycerol Biosynthesis TG(10:0/15:0/22:0) (SMP26870); De Novo Triacylglycerol Biosynthesis TG(10:0/15:0/8:0) (SMP26759); De Novo Triacylglycerol Biosynthesis TG(10:0/15:0/a-13:0) (SMP31769); De Novo Triacylglycerol Biosynthesis TG(10:0/15:0/a-15:0) (SMP31770); De Novo Triacylglycerol Biosynthesis TG(10:0/15:0/a-17:0) (SMP31771); De Novo Triacylglycerol Biosynthesis TG(10:0/15:0/a-21:0) (SMP31772); De Novo Triacylglycerol Biosynthesis TG(10:0/15:0/a-25:0) (SMP31773); De Novo Triacylglycerol Biosynthesis TG(10:0/15:0/i-12:0) (SMP31774); De Novo Triacylglycerol Biosynthesis TG(10:0/15:0/i-13:0) (SMP31775); De Novo Triacylglycerol Biosynthesis TG(10:0/15:0/i-14:0) (SMP31776); De Novo Triacylglycerol Biosynthesis TG(10:0/15:0/i-15:0) (SMP31777); De Novo Triacylglycerol Biosynthesis TG(10:0/15:0/i-16:0) (SMP31778); De Novo Triacylglycerol Biosynthesis TG(10:0/15:0/i-17:0) (SMP31779); De Novo Triacylglycerol Biosynthesis TG(10:0/15:0/i-18:0) (SMP31780); De Novo Triacylglycerol Biosynthesis TG(10:0/15:0/i-19:0) (SMP31781); De Novo Triacylglycerol Biosynthesis TG(10:0/15:0/i-20:0) (SMP31782); De Novo Triacylglycerol Biosynthesis TG(10:0/15:0/i-21:0) (SMP31783); De Novo Triacylglycerol Biosynthesis TG(10:0/15:0/i-22:0) (SMP31784); De Novo Triacylglycerol Biosynthesis TG(10:0/15:0/i-24:0) (SMP31785); De Novo Triacylglycerol Biosynthesis TG(10:0/16:0/12:0) (SMP26711); De Novo Triacylglycerol Biosynthesis TG(10:0/16:0/13:0) (SMP26751); De Novo Triacylglycerol Biosynthesis TG(10:0/16:0/14:0) (SMP26690); De Novo Triacylglycerol Biosynthesis TG(10:0/16:0/15:0) (SMP26793); De Novo Triacylglycerol Biosynthesis TG(10:0/16:0/16:0) (SMP26688); De Novo Triacylglycerol Biosynthesis TG(10:0/16:0/17:0) (SMP26666); De Novo Triacylglycerol Biosynthesis TG(10:0/16:0/18:0) (SMP26822); De Novo Triacylglycerol Biosynthesis TG(10:0/16:0/19:0) (SMP26813); De Novo Triacylglycerol Biosynthesis TG(10:0/16:0/20:0) (SMP26747); De Novo Triacylglycerol Biosynthesis TG(10:0/16:0/21:0) (SMP26915); De Novo Triacylglycerol Biosynthesis TG(10:0/16:0/22:0) (SMP26866); De Novo Triacylglycerol Biosynthesis TG(10:0/16:0/8:0) (SMP26783); De Novo Triacylglycerol Biosynthesis TG(10:0/16:0/a-13:0) (SMP31786); De Novo Triacylglycerol Biosynthesis TG(10:0/16:0/a-15:0) (SMP31787); De Novo Triacylglycerol Biosynthesis TG(10:0/16:0/a-17:0) (SMP31788); De Novo Triacylglycerol Biosynthesis TG(10:0/16:0/a-21:0) (SMP31789); De Novo Triacylglycerol Biosynthesis TG(10:0/16:0/a-25:0) (SMP31790); De Novo Triacylglycerol Biosynthesis TG(10:0/16:0/i-12:0) (SMP31791); De Novo Triacylglycerol Biosynthesis TG(10:0/16:0/i-13:0) (SMP31792); De Novo Triacylglycerol Biosynthesis TG(10:0/16:0/i-14:0) (SMP31793); De Novo Triacylglycerol Biosynthesis TG(10:0/16:0/i-15:0) (SMP31794); De Novo Triacylglycerol Biosynthesis TG(10:0/16:0/i-16:0) (SMP31795); De Novo Triacylglycerol Biosynthesis TG(10:0/16:0/i-17:0) (SMP31796); De Novo Triacylglycerol Biosynthesis TG(10:0/16:0/i-18:0) (SMP31797); De Novo Triacylglycerol Biosynthesis TG(10:0/16:0/i-19:0) (SMP31798); De Novo Triacylglycerol Biosynthesis TG(10:0/16:0/i-20:0) (SMP31799); De Novo Triacylglycerol Biosynthesis TG(10:0/16:0/i-21:0) (SMP31800); De Novo Triacylglycerol Biosynthesis TG(10:0/16:0/i-22:0) (SMP31801); De Novo Triacylglycerol Biosynthesis TG(10:0/16:0/i-24:0) (SMP31802); De Novo Triacylglycerol Biosynthesis TG(10:0/17:0/12:0) (SMP26683); De Novo Triacylglycerol Biosynthesis TG(10:0/17:0/13:0) (SMP26663); De Novo Triacylglycerol Biosynthesis TG(10:0/17:0/14:0) (SMP26826); De Novo Triacylglycerol Biosynthesis TG(10:0/17:0/15:0) (SMP26864); De Novo Triacylglycerol Biosynthesis TG(10:0/17:0/16:0) (SMP26943); De Novo Triacylglycerol Biosynthesis TG(10:0/17:0/17:0) (SMP26788); De Novo Triacylglycerol Biosynthesis TG(10:0/17:0/18:0) (SMP26717); De Novo Triacylglycerol Biosynthesis TG(10:0/17:0/19:0) (SMP26871); De Novo Triacylglycerol Biosynthesis TG(10:0/17:0/20:0) (SMP26653); De Novo Triacylglycerol Biosynthesis TG(10:0/17:0/21:0) (SMP26818); De Novo Triacylglycerol Biosynthesis TG(10:0/17:0/22:0) (SMP26689); De Novo Triacylglycerol Biosynthesis TG(10:0/17:0/8:0) (SMP26942); De Novo Triacylglycerol Biosynthesis TG(10:0/17:0/a-13:0) (SMP31803); De Novo Triacylglycerol Biosynthesis TG(10:0/17:0/a-15:0) (SMP31804); De Novo Triacylglycerol Biosynthesis TG(10:0/17:0/a-17:0) (SMP31805); De Novo Triacylglycerol Biosynthesis TG(10:0/17:0/a-21:0) (SMP31806); De Novo Triacylglycerol Biosynthesis TG(10:0/17:0/a-25:0) (SMP31807); De Novo Triacylglycerol Biosynthesis TG(10:0/17:0/i-12:0) (SMP31808); De Novo Triacylglycerol Biosynthesis TG(10:0/17:0/i-13:0) (SMP31809); De Novo Triacylglycerol Biosynthesis TG(10:0/17:0/i-14:0) (SMP31810); De Novo Triacylglycerol Biosynthesis TG(10:0/17:0/i-15:0) (SMP31811); De Novo Triacylglycerol Biosynthesis TG(10:0/17:0/i-16:0) (SMP31812); De Novo Triacylglycerol Biosynthesis TG(10:0/17:0/i-17:0) (SMP31813); De Novo Triacylglycerol Biosynthesis TG(10:0/17:0/i-18:0) (SMP31814); De Novo Triacylglycerol Biosynthesis TG(10:0/17:0/i-19:0) (SMP31815); De Novo Triacylglycerol Biosynthesis TG(10:0/17:0/i-20:0) (SMP31816); De Novo Triacylglycerol Biosynthesis TG(10:0/17:0/i-21:0) (SMP31817); De Novo Triacylglycerol Biosynthesis TG(10:0/17:0/i-22:0) (SMP31818); De Novo Triacylglycerol Biosynthesis TG(10:0/17:0/i-24:0) (SMP31819); De Novo Triacylglycerol Biosynthesis TG(10:0/18:0/12:0) (SMP26760); De Novo Triacylglycerol Biosynthesis TG(10:0/18:0/13:0) (SMP26750); De Novo Triacylglycerol Biosynthesis TG(10:0/18:0/14:0) (SMP26753); De Novo Triacylglycerol Biosynthesis TG(10:0/18:0/15:0) (SMP26929); De Novo Triacylglycerol Biosynthesis TG(10:0/18:0/16:0) (SMP26927); De Novo Triacylglycerol Biosynthesis TG(10:0/18:0/17:0) (SMP26654); De Novo Triacylglycerol Biosynthesis TG(10:0/18:0/18:0) (SMP26646); De Novo Triacylglycerol Biosynthesis TG(10:0/18:0/19:0) (SMP26781); De Novo Triacylglycerol Biosynthesis TG(10:0/18:0/20:0) (SMP26644); De Novo Triacylglycerol Biosynthesis TG(10:0/18:0/21:0) (SMP26718); De Novo Triacylglycerol Biosynthesis TG(10:0/18:0/22:0) (SMP26761); De Novo Triacylglycerol Biosynthesis TG(10:0/18:0/8:0) (SMP26685); De Novo Triacylglycerol Biosynthesis TG(10:0/18:0/a-13:0) (SMP31820); De Novo Triacylglycerol Biosynthesis TG(10:0/18:0/a-15:0) (SMP31821); De Novo Triacylglycerol Biosynthesis TG(10:0/18:0/a-17:0) (SMP31822); De Novo Triacylglycerol Biosynthesis TG(10:0/18:0/a-21:0) (SMP31823); De Novo Triacylglycerol Biosynthesis TG(10:0/18:0/a-25:0) (SMP31824); De Novo Triacylglycerol Biosynthesis TG(10:0/18:0/i-12:0) (SMP31825); De Novo Triacylglycerol Biosynthesis TG(10:0/18:0/i-13:0) (SMP31826); De Novo Triacylglycerol Biosynthesis TG(10:0/18:0/i-14:0) (SMP31827); De Novo Triacylglycerol Biosynthesis TG(10:0/18:0/i-15:0) (SMP31828); De Novo Triacylglycerol Biosynthesis TG(10:0/18:0/i-16:0) (SMP31829); De Novo Triacylglycerol Biosynthesis TG(10:0/18:0/i-17:0) (SMP31830); De Novo Triacylglycerol Biosynthesis TG(10:0/18:0/i-18:0) (SMP31831); De Novo Triacylglycerol Biosynthesis TG(10:0/18:0/i-19:0) (SMP31832); De Novo Triacylglycerol Biosynthesis TG(10:0/18:0/i-20:0) (SMP31833); De Novo Triacylglycerol Biosynthesis TG(10:0/18:0/i-21:0) (SMP31834); De Novo Triacylglycerol Biosynthesis TG(10:0/18:0/i-22:0) (SMP31835); De Novo Triacylglycerol Biosynthesis TG(10:0/18:0/i-24:0) (SMP31836); De Novo Triacylglycerol Biosynthesis TG(10:0/19:0/12:0) (SMP26809); De Novo Triacylglycerol Biosynthesis TG(10:0/19:0/13:0) (SMP26701); De Novo Triacylglycerol Biosynthesis TG(10:0/19:0/14:0) (SMP26899); De Novo Triacylglycerol Biosynthesis TG(10:0/19:0/15:0) (SMP26893); De Novo Triacylglycerol Biosynthesis TG(10:0/19:0/16:0) (SMP26764); De Novo Triacylglycerol Biosynthesis TG(10:0/19:0/17:0) (SMP26832); De Novo Triacylglycerol Biosynthesis TG(10:0/19:0/18:0) (SMP26923); De Novo Triacylglycerol Biosynthesis TG(10:0/19:0/19:0) (SMP26816); De Novo Triacylglycerol Biosynthesis TG(10:0/19:0/20:0) (SMP26703); De Novo Triacylglycerol Biosynthesis TG(10:0/19:0/21:0) (SMP26934); De Novo Triacylglycerol Biosynthesis TG(10:0/19:0/22:0) (SMP26755); De Novo Triacylglycerol Biosynthesis TG(10:0/19:0/8:0) (SMP26919); De Novo Triacylglycerol Biosynthesis TG(10:0/19:0/a-13:0) (SMP31837); De Novo Triacylglycerol Biosynthesis TG(10:0/19:0/a-15:0) (SMP31838); De Novo Triacylglycerol Biosynthesis TG(10:0/19:0/a-17:0) (SMP31839); De Novo Triacylglycerol Biosynthesis TG(10:0/19:0/a-21:0) (SMP31840); De Novo Triacylglycerol Biosynthesis TG(10:0/19:0/a-25:0) (SMP31841); De Novo Triacylglycerol Biosynthesis TG(10:0/19:0/i-12:0) (SMP31842); De Novo Triacylglycerol Biosynthesis TG(10:0/19:0/i-13:0) (SMP31843); De Novo Triacylglycerol Biosynthesis TG(10:0/19:0/i-14:0) (SMP31844); De Novo Triacylglycerol Biosynthesis TG(10:0/19:0/i-15:0) (SMP31845); De Novo Triacylglycerol Biosynthesis TG(10:0/19:0/i-16:0) (SMP31846); De Novo Triacylglycerol Biosynthesis TG(10:0/19:0/i-17:0) (SMP31847); De Novo Triacylglycerol Biosynthesis TG(10:0/19:0/i-18:0) (SMP31848); De Novo Triacylglycerol Biosynthesis TG(10:0/19:0/i-19:0) (SMP31849); De Novo Triacylglycerol Biosynthesis TG(10:0/19:0/i-20:0) (SMP31850); De Novo Triacylglycerol Biosynthesis TG(10:0/19:0/i-21:0) (SMP31851); De Novo Triacylglycerol Biosynthesis TG(10:0/19:0/i-22:0) (SMP31852); De Novo Triacylglycerol Biosynthesis TG(10:0/19:0/i-24:0) (SMP31853); De Novo Triacylglycerol Biosynthesis TG(10:0/20:0/12:0) (SMP26715); De Novo Triacylglycerol Biosynthesis TG(10:0/20:0/13:0) (SMP26684); De Novo Triacylglycerol Biosynthesis TG(10:0/20:0/14:0) (SMP26913); De Novo Triacylglycerol Biosynthesis TG(10:0/20:0/15:0) (SMP26823); De Novo Triacylglycerol Biosynthesis TG(10:0/20:0/16:0) (SMP26651); De Novo Triacylglycerol Biosynthesis TG(10:0/20:0/17:0) (SMP26944); De Novo Triacylglycerol Biosynthesis TG(10:0/20:0/18:0) (SMP26924); De Novo Triacylglycerol Biosynthesis TG(10:0/20:0/19:0) (SMP26935); De Novo Triacylglycerol Biosynthesis TG(10:0/20:0/20:0) (SMP26945); De Novo Triacylglycerol Biosynthesis TG(10:0/20:0/21:0) (SMP26775); De Novo Triacylglycerol Biosynthesis TG(10:0/20:0/22:0) (SMP26840); De Novo Triacylglycerol Biosynthesis TG(10:0/20:0/8:0) (SMP26670); De Novo Triacylglycerol Biosynthesis TG(10:0/20:0/a-13:0) (SMP31854); De Novo Triacylglycerol Biosynthesis TG(10:0/20:0/a-15:0) (SMP31855); De Novo Triacylglycerol Biosynthesis TG(10:0/20:0/a-17:0) (SMP31856); De Novo Triacylglycerol Biosynthesis TG(10:0/20:0/a-21:0) (SMP31857); De Novo Triacylglycerol Biosynthesis TG(10:0/20:0/a-25:0) (SMP31858); De Novo Triacylglycerol Biosynthesis TG(10:0/20:0/i-12:0) (SMP31859); De Novo Triacylglycerol Biosynthesis TG(10:0/20:0/i-13:0) (SMP31860); De Novo Triacylglycerol Biosynthesis TG(10:0/20:0/i-14:0) (SMP31861); De Novo Triacylglycerol Biosynthesis TG(10:0/20:0/i-15:0) (SMP31862); De Novo Triacylglycerol Biosynthesis TG(10:0/20:0/i-16:0) (SMP31863); De Novo Triacylglycerol Biosynthesis TG(10:0/20:0/i-17:0) (SMP31864); De Novo Triacylglycerol Biosynthesis TG(10:0/20:0/i-18:0) (SMP31865); De Novo Triacylglycerol Biosynthesis TG(10:0/20:0/i-19:0) (SMP31866); De Novo Triacylglycerol Biosynthesis TG(10:0/20:0/i-20:0) (SMP31867); De Novo Triacylglycerol Biosynthesis TG(10:0/20:0/i-21:0) (SMP31868); De Novo Triacylglycerol Biosynthesis TG(10:0/20:0/i-22:0) (SMP31869); De Novo Triacylglycerol Biosynthesis TG(10:0/20:0/i-24:0) (SMP31870); De Novo Triacylglycerol Biosynthesis TG(10:0/21:0/12:0) (SMP26774); De Novo Triacylglycerol Biosynthesis TG(10:0/21:0/13:0) (SMP26917); De Novo Triacylglycerol Biosynthesis TG(10:0/21:0/14:0) (SMP26667); De Novo Triacylglycerol Biosynthesis TG(10:0/21:0/15:0) (SMP26801); De Novo Triacylglycerol Biosynthesis TG(10:0/21:0/16:0) (SMP26941); De Novo Triacylglycerol Biosynthesis TG(10:0/21:0/17:0) (SMP26790); De Novo Triacylglycerol Biosynthesis TG(10:0/21:0/18:0) (SMP26835); De Novo Triacylglycerol Biosynthesis TG(10:0/21:0/19:0) (SMP26771); De Novo Triacylglycerol Biosynthesis TG(10:0/21:0/20:0) (SMP26795); De Novo Triacylglycerol Biosynthesis TG(10:0/21:0/21:0) (SMP26655); De Novo Triacylglycerol Biosynthesis TG(10:0/21:0/22:0) (SMP26815); De Novo Triacylglycerol Biosynthesis TG(10:0/21:0/8:0) (SMP26672); De Novo Triacylglycerol Biosynthesis TG(10:0/21:0/a-13:0) (SMP31871); De Novo Triacylglycerol Biosynthesis TG(10:0/21:0/a-15:0) (SMP31872); De Novo Triacylglycerol Biosynthesis TG(10:0/21:0/a-17:0) (SMP31873); De Novo Triacylglycerol Biosynthesis TG(10:0/21:0/a-21:0) (SMP31874); De Novo Triacylglycerol Biosynthesis TG(10:0/21:0/a-25:0) (SMP31875); De Novo Triacylglycerol Biosynthesis TG(10:0/21:0/i-12:0) (SMP31876); De Novo Triacylglycerol Biosynthesis TG(10:0/21:0/i-13:0) (SMP31877); De Novo Triacylglycerol Biosynthesis TG(10:0/21:0/i-14:0) (SMP31878); De Novo Triacylglycerol Biosynthesis TG(10:0/21:0/i-15:0) (SMP31879); De Novo Triacylglycerol Biosynthesis TG(10:0/21:0/i-16:0) (SMP31880); De Novo Triacylglycerol Biosynthesis TG(10:0/21:0/i-17:0) (SMP31881); De Novo Triacylglycerol Biosynthesis TG(10:0/21:0/i-18:0) (SMP31882); De Novo Triacylglycerol Biosynthesis TG(10:0/21:0/i-19:0) (SMP31883); De Novo Triacylglycerol Biosynthesis TG(10:0/21:0/i-20:0) (SMP31884); De Novo Triacylglycerol Biosynthesis TG(10:0/21:0/i-21:0) (SMP31885); De Novo Triacylglycerol Biosynthesis TG(10:0/21:0/i-22:0) (SMP31886)